Pathway: Biosynthesis of cofactors - Candidatus Enterococcus mangumiae DIV1094
KEGG pathway emd01240
Organism: Candidatus Enterococcus mangumiae DIV1094 (Prokaryotes > Bacteria > Bacilli > Lactobacillales)
The steps and any description are KEGG's general ones. This genome's genes are matched to them by orthology.
Only part of this genome's gene assignments is listed here.
Class: Pathway map

Reactions
D-Glucose 1-phosphate => UDP-glucose. UTP + D-Glucose 1-phosphate <=> Diphosphate + UDP-glucose (R00289, EC 2.7.7.9). Catalysed by UTP--glucose-1-phosphate uridylyltransferase: DOK79_001918.
